A KEGG organism pathway
Organism: Aureimonas sp. OT7 (Prokaryotes > Bacteria > Alphaproteobacteria > Aureimonas)
Projected from a reference pathway through KEGG orthologs, so not all of it need apply to this organism.

Genes:
IGS74_10295: NADH-quinone oxidoreductase subunit
IGS74_10300: NADH-quinone oxidoreductase subunit
IGS74_10305: NADH-quinone oxidoreductase subunit

This pathway is Oxidative phosphorylation - Aureimonas sp. OT7.
KEGG pathway aala00190
Class: Metabolism > Energy metabolism

Modules complete in this genome:
Cytochrome bd ubiquinol oxidase (M00153)
NADH:quinone oxidoreductase, prokaryotes (M00144)
Succinate dehydrogenase, prokaryotes (M00149)
Cytochrome bc1 complex respiratory unit (M00151)
Cytochrome c oxidase, prokaryotes (M00155)
Cytochrome o ubiquinol oxidase (M00417)
F-type ATPase, prokaryotes and chloroplasts (M00157)
